Vitamin B12 metabolism in Streptococcus mutans 4VF1
Subsystem of AGORA2 Streptococcus mutans 4VF1, a genome-scale metabolic model of Streptococcus mutans 4VF1, version 2.01. It holds 10 reactions and 1 gene.

- Adenosyl cobyrinate diamide + 4 ATP + 4 L-glutamine + 4 H2O → adenosyl-cobyric acid + 4 ADP + 4 L-glutamate + 4 H+ + 4 phosphate in the cytosol. adenosylcobyric acid synthase (glutamine-hydrolysing) (EC 6.3.5.10), encoded by 857146.3.1254.peg. MetaNetX MNXR81554.
- ATP + Cobinamide + H+ ⇌ Adenosyl cobinamide + triphosphate(5-) in the cytosol. Cobinamide adenyltransferase (EC 2.5.1.17), no gene assigned. MetaNetX MNXR81868.
- Adenosyl cobinamide + ATP → Adenosyl cobinamide phosphate + ADP + H+ in the cytosol. Adenosyl cobinamide kinase (EC 2.7.1.156), no gene assigned. MetaNetX MNXR81559.
- Adenosyl cobinamide phosphate + GTP + H+ → Adenosine-GDP-cobinamide + Diphosphate in the cytosol. Adenosyl cobinamide phosphate guanyltransferase (EC 2.7.1.156), no gene assigned. MetaNetX MNXR356.
- Adenosine-GDP-cobinamide + N1-(alpha-D-ribosyl)-5,6-dimethylbenzimidazole → Adenosylcobalamin + GMP + H+ in the cytosol. Adenosylcobalamin 5-phosphate synthase (EC 3.1.3.73), no gene assigned. MetaNetX MNXR81563.
- 3 Fumarate + Protoporphyrinogen IX → Protoporphyrin + 3 Succinate in the cytosol. protoporphyrinogen oxidase (anaerobic) (EC 1.3.3.4), no gene assigned. MetaNetX MNXR69778.
- N1-(5-Phospho-alpha-D-ribosyl)-5,6-dimethylbenzimidazole + H2O → phosphate + N1-(alpha-D-ribosyl)-5,6-dimethylbenzimidazole in the cytosol. alpha-ribazole 5-phosphate phosphatase (EC 3.1.3.-), no gene assigned. MetaNetX MNXR4671.
- 2 S-Adenosyl-L-methionine + Uroporphyrinogen III → 2 S-Adenosyl-L-homocysteine + dihydrosirohydrochlorin + H+ in the cytosol. uroporphyrinogen methyltransferase (EC 2.1.1.107), no gene assigned. MetaNetX MNXR5286.
- dihydrosirohydrochlorin + NAD+ → H+ + NADH + sirohydrochlorin in the cytosol. sirohydrochlorin dehydrogenase (NAD) (EC 1.3.1.76, 2.1.1.107), no gene assigned. MetaNetX MNXR69898.
- Fe2+ + sirohydrochlorin → 3 H+ + Siroheme in the cytosol. sirohydrochlorin ferrochelatase (EC 2.1.1.107, 1.3.1.76, 4.99.1.4), no gene assigned. MetaNetX MNXR69900.